Phenylalanine metabolism in Gardnerella greenwoodii 101
Subsystem of 904144.3 (emmamglass/bacterialvaginosis_interactions), a genome-scale metabolic model of Gardnerella greenwoodii 101. It holds 7 reactions and 9 genes.
The model file names no subsystems; reactions are grouped by the subsystem or pathway that their identifiers have in BiGG, VMH, KEGG or MetaCyc, so a group may be only a fragment of its pathway.
Gene identifiers with a prefix, such as gva:HMPREF0424_0254, appear to be sequence matches in KEGG and can belong to other species.

- CoA + Acetaldehyde + NAD <=> Acetyl-CoA + NADH + H+ in the cytosol. Acetaldehyde Dehydrogenase (Acetylating) (EC 1.2.1.10), encoded by gva:HMPREF0424_0254.
- Phenylpyruvate + L-Glutamate <=> L-Phenylalanine + 2-Oxoglutarate in the cytosol. Phenylalanine Transaminase (EC 2.6.1.1, 2.6.1.5, 2.6.1.57), encoded by gva:HMPREF0424_1220 or gva:HMPREF0424_0235.
- 2-Phenylacetamide + H2O + H+ <=> NH3 + PACT in the cytosol. 2-phenylacetamide amidohydrolase (EC 3.5.1.4), encoded by vei:Veis_0353 or lagg:B0E33_10030.
- PACT + ATP + CoA => Phenylacetyl-CoA + PPi + AMP + 2 H+ in the cytosol. Phenylacetate-Coa Ligase (EC 6.2.1.30), encoded by dwd:DSCW_47150 or dba:Dbac_1405.
- Phenylpyruvate <=> enol-Phenylpyruvate in the cytosol. Phenylpyruvate keto-enol-isomerase (EC 5.3.2.1), encoded by tee:Tel_09965.
- (E)-Cinnamate + NADH + O2 + H+ => cis-3-(3-Carboxyethenyl)-3,5-cyclohexadiene-1,2-diol + NAD in the cytosol. trans-Cinnamate,NADH:oxygen oxidoreductase (2,3-hydroxylating) (EC 1.14.12.19), encoded by soh:D1869_14870.
- Phenylpropanoate + NADH + O2 + H+ => cis-3-(3-carboxyethyl)-3,5-cyclohexadiene-1,2-diol + NAD in the cytosol. 3-phenylpropanoate,NADH:oxygen oxidoreductase (2,3-hydroxylating) (EC 1.14.12.19), encoded by soh:D1869_14870.

Genes: gva:HMPREF0424_0254, gva:HMPREF0424_1220, gva:HMPREF0424_0235, dwd:DSCW_47150, dba:Dbac_1405, vei:Veis_0353, lagg:B0E33_10030, tee:Tel_09965, soh:D1869_14870